One subsystem of iJO1366_Shen2013 (zakandrewking/hindsight), a genome-scale metabolic model of Escherichia coli str. K-12 substr. MG1655: 246 reactions and 24 genes (part 2 of 2).

125. 2-acyl-glycerophospho-glycerol acyltransferase (n-C18:1)
   Octadecenoate (n-C18:1) + ATP + 2-Acyl-sn-glycero-3-phosphoglycerol (n-C18:1) -> Diphosphate + AMP + Phosphatidylglycerol (dioctadec-11-enoyl, n-C18:1)  (cytosol)
   Genes: aas

126. Aldose reductase (acetol)
   NADH + Acetol cytosol + H+ -> NAD+ + (R)-Propane-1,2-diol  (cytosol)
   Genes: gldA

127. Glycerophosphodiester phosphodiesterase (Glycerophosphocholine), EC 3.1.4.2, 3.1.4.46
   H2O + Sn-Glycero-3-phosphocholine -> Choline + Glycerol 3-phosphate + H+  (cytosol)
   Genes: ugpQ

128. Glycerophosphodiester phosphodiesterase (Glycerophosphocholine), EC 3.1.4.2, 3.1.4.46
   H2O + Sn-Glycero-3-phosphocholine -> Choline + H+ + Glycerol 3-phosphate  (periplasm)
   Genes: glpQ

129. Glycerophosphodiester phosphodiesterase (Glycerophosphoserine), EC 3.1.4.46
   Glycerophosphoserine + H2O -> Glycerol 3-phosphate + L-Serine + H+  (cytosol)
   Genes: ugpQ

130. Glycerophosphodiester phosphodiesterase (Glycerophosphoserine), EC 3.1.4.46
   H2O + Glycerophosphoserine -> L-Serine + H+ + Glycerol 3-phosphate  (periplasm)
   Genes: glpQ

131. Glycerophosphodiester phosphodiesterase (Glycerophosphoinositol), EC 3.1.4.44
   Sn-Glycero-3-phospho-1-inositol + H2O -> Glycerol 3-phosphate + Myo-Inositol + H+  (cytosol)
   Genes: ugpQ

132. Glycerophosphodiester phosphodiesterase (Glycerophosphoinositol), EC 3.1.4.44
   Sn-Glycero-3-phospho-1-inositol + H2O -> Glycerol 3-phosphate + H+ + Myo-Inositol  (periplasm)
   Genes: glpQ

133. Lysophospholipase L2 (2-acylglycerophosphotidate, n-C12:0), EC 3.1.1.5
   2-dodecanoyl-sn-glycerol 3-phosphate + H2O -> Dodecanoate (n-C12:0) + Glycerol 3-phosphate + 2 H+  (cytosol)
   Genes: pldB

134. Lysophospholipase L2 (2-acylglycerophosphotidate, n-C14:0), EC 3.1.1.5
   2-tetradecanoyl-sn-glycerol 3-phosphate + H2O -> Glycerol 3-phosphate + Tetradecanoate (n-C14:0) + 2 H+  (cytosol)
   Genes: pldB

135. Lysophospholipase L2 (2-acylglycerophosphotidate, n-C14:1), EC 3.1.1.5
   H2O + 2-tetradec-7-enoyl-sn-glycerol 3-phosphate -> 2 H+ + Glycerol 3-phosphate + Tetradecenoate (n-C14:1)  (cytosol)
   Genes: pldB

136. Lysophospholipase L2 (2-acylglycerophosphotidate, n-C16:0), EC 3.1.1.5
   2-hexadecanoyl-sn-glycerol 3-phosphate + H2O -> Glycerol 3-phosphate + Hexadecanoate (n-C16:0) + 2 H+  (cytosol)
   Genes: pldB

137. Lysophospholipase L2 (2-acylglycerophosphotidate, n-C16:1)
   2-hexadec-9-enoyl-sn-glycerol 3-phosphate + H2O -> Hexadecenoate (n-C16:1) + Glycerol 3-phosphate + 2 H+  (cytosol)
   Genes: pldB

138. Lysophospholipase L2 (2-acylglycerophosphotidate, n-C18:0), EC 3.1.1.5
   2-octadecanoyl-sn-glycerol 3-phosphate + H2O -> 2 H+ + Glycerol 3-phosphate + Octadecanoate (n-C18:0)  (cytosol)
   Genes: pldB

139. Lysophospholipase L2 (2-acylglycerophosphotidate, n-C18:1)
   H2O + 2-octadec-11-enoyl-sn-glycerol 3-phosphate -> Octadecenoate (n-C18:1) + Glycerol 3-phosphate + 2 H+  (cytosol)
   Genes: pldB

140. Lysophospholipase L2 (2-acylglycerophosphoethanolamine, n-C12:0)
   2-Acyl-sn-glycero-3-phosphoethanolamine (n-C12:0) + H2O -> Dodecanoate (n-C12:0) + H+ + Sn-Glycero-3-phosphoethanolamine  (cytosol)
   Genes: pldB

141. Lysophospholipase L2 (2-acylglycerophosphoethanolamine, n-C14:0)
   H2O + 2-Acyl-sn-glycero-3-phosphoethanolamine (n-C14:0) -> H+ + Tetradecanoate (n-C14:0) + Sn-Glycero-3-phosphoethanolamine  (cytosol)
   Genes: pldB

142. Lysophospholipase L2 (2-acylglycerophosphoethanolamine, n-C14:1)
   H2O + 2-Acyl-sn-glycero-3-phosphoethanolamine (n-C14:1) -> H+ + Sn-Glycero-3-phosphoethanolamine + Tetradecenoate (n-C14:1)  (cytosol)
   Genes: pldB

143. Lysophospholipase L2 (2-acylglycerophosphoethanolamine, n-C16:0), EC 3.1.1.5
   H2O + 2-Acyl-sn-glycero-3-phosphoethanolamine (n-C16:0) -> Hexadecanoate (n-C16:0) + H+ + Sn-Glycero-3-phosphoethanolamine  (cytosol)
   Genes: pldB

144. Lysophospholipase L2 (2-acylglycerophosphoethanolamine, n-C16:1)
   H2O + 2-Acyl-sn-glycero-3-phosphoethanolamine (n-C16:1) -> Hexadecenoate (n-C16:1) + H+ + Sn-Glycero-3-phosphoethanolamine  (cytosol)
   Genes: pldB

145. Lysophospholipase L2 (2-acylglycerophosphoethanolamine, n-C18:0), EC 3.1.1.5
   2-Acyl-sn-glycero-3-phosphoethanolamine (n-C18:0) + H2O -> Sn-Glycero-3-phosphoethanolamine + H+ + Octadecanoate (n-C18:0)  (cytosol)
   Genes: pldB

146. Lysophospholipase L2 (2-acylglycerophosphoethanolamine, n-C18:1)
   H2O + 2-Acyl-sn-glycero-3-phosphoethanolamine (n-C18:1) -> Octadecenoate (n-C18:1) + H+ + Sn-Glycero-3-phosphoethanolamine  (cytosol)
   Genes: pldB

147. Lysophospholipase L2 (2-acylglycerophosphoglycerol, n-C12:0)
   H2O + 2-Acyl-sn-glycero-3-phosphoglycerol (n-C12:0) -> Dodecanoate (n-C12:0) + Glycerophosphoglycerol + H+  (cytosol)
   Genes: pldB

148. Lysophospholipase L2 (2-acylglycerophosphoglycerol, n-C14:0)
   2-Acyl-sn-glycero-3-phosphoglycerol (n-C14:0) + H2O -> Glycerophosphoglycerol + Tetradecanoate (n-C14:0) + H+  (cytosol)
   Genes: pldB

149. Lysophospholipase L2 (2-acylglycerophosphoglycerol, n-C14:1)
   H2O + 2-Acyl-sn-glycero-3-phosphoglycerol (n-C14:1) -> Glycerophosphoglycerol + H+ + Tetradecenoate (n-C14:1)  (cytosol)
   Genes: pldB

150. Lysophospholipase L2 (2-acylglycerophosphoglycerol, n-C16:0)
   2-Acyl-sn-glycero-3-phosphoglycerol (n-C16:0) + H2O -> Glycerophosphoglycerol + Hexadecanoate (n-C16:0) + H+  (cytosol)
   Genes: pldB

151. Lysophospholipase L2 (2-acylglycerophosphoglycerol, n-C16:1)
   2-Acyl-sn-glycero-3-phosphoglycerol (n-C16:1) + H2O -> Hexadecenoate (n-C16:1) + H+ + Glycerophosphoglycerol  (cytosol)
   Genes: pldB

152. Lysophospholipase L2 (2-acylglycerophosphoglycerol, n-C18:0)
   H2O + 2-Acyl-sn-glycero-3-phosphoglycerol (n-C18:0) -> Glycerophosphoglycerol + H+ + Octadecanoate (n-C18:0)  (cytosol)
   Genes: pldB

153. Lysophospholipase L2 (2-acylglycerophosphoglycerol, n-C18:1)
   H2O + 2-Acyl-sn-glycero-3-phosphoglycerol (n-C18:1) -> Octadecenoate (n-C18:1) + H+ + Glycerophosphoglycerol  (cytosol)
   Genes: pldB

154. Phosphatidylglycerol phosphate phosphatase (periplasm, n-C14:0), EC 3.1.3.27
   H2O + Phosphatidylglycerophosphate (didodecanoyl, n-C12:0) -> Phosphate + Phosphatidylglycerol (didodecanoyl, n-C12:0)  (periplasm)
   Genes: pgpA or pgpB

155. Cardiolipin synthase (periplasmic, n-C12:0)
   2 Phosphatidylglycerol (didodecanoyl, n-C12:0) <-> Cardiolipin (tetradodecanoyl, n-C12:0) + Glycerol  (periplasm)
   Genes: clsB or clsA

156. Cardiolipin hydrolase (periplasm, n-C12:0)
   H2O + Cardiolipin (tetradodecanoyl, n-C12:0) -> H+ + Phosphatidylglycerol (didodecanoyl, n-C12:0) + 1,2-didodecanoyl-sn-glycerol 3-phosphate  (periplasm)

157. Phosphatidate phosphatase (periplasmic, n-C12:0)
   H2O + 1,2-didodecanoyl-sn-glycerol 3-phosphate -> Phosphate + 1,2-Diacyl-sn-glycerol (didodecanoyl, n-C12:0)  (periplasm)
   Genes: pgpB

158. Phospholipase A1 (phosphatidate, n-C12:0) (periplasm), EC 3.1.1.32
   H2O + 1,2-didodecanoyl-sn-glycerol 3-phosphate -> Dodecanoate (n-C12:0) + 2-dodecanoyl-sn-glycerol 3-phosphate  (periplasm)
   Genes: pldA

159. Phospholipase A2 (phosphatidate, n-C12:0) (periplasm), EC 3.1.1.4
   H2O + 1,2-didodecanoyl-sn-glycerol 3-phosphate -> 1-dodecanoyl-sn-glycerol 3-phosphate + Dodecanoate (n-C12:0) + H+  (periplasm)
   Genes: pldA

160. Lysophospholipase L1 (2-acylglycerophosphotidate, n-C12:0) (periplasm), EC 3.1.1.5
   1-dodecanoyl-sn-glycerol 3-phosphate + H2O -> Glycerol 3-phosphate + Dodecanoate (n-C12:0) + H+  (periplasm)
   Genes: tesA

161. Phospholipase A1 (phosphatidylglycerol, n-C12:0) (periplasm)
   H2O + Phosphatidylglycerol (didodecanoyl, n-C12:0) -> Dodecanoate (n-C12:0) + H+ + 2-Acyl-sn-glycero-3-phosphoglycerol (n-C12:0)  (periplasm)
   Genes: pldA

162. Phospholipase A2 (phosphatidylglycerol, n-C12:0) (periplasm)
   H2O + Phosphatidylglycerol (didodecanoyl, n-C12:0) -> Dodecanoate (n-C12:0) + H+ + 1-Acyl-sn-glycero-3-phosphoglycerol (n-C12:0)  (periplasm)
   Genes: pldA

163. Lysophospholipase L1 (2-acylglycerophosphoglycerol, n-C12:0) (periplasm)
   H2O + 1-Acyl-sn-glycero-3-phosphoglycerol (n-C12:0) -> Glycerophosphoglycerol + Dodecanoate (n-C12:0) + H+  (periplasm)
   Genes: tesA

164. Glycerophosphodiester phosphodiesterase (Glycerophosphoglycerol), EC 3.1.4.46
   Glycerophosphoglycerol + H2O -> Glycerol 3-phosphate + Glycerol + H+  (periplasm)
   Genes: glpQ

165. Cardiolipin synthase (periplasmic, n-C14:0)
   2 Phosphatidylglycerol (ditetradecanoyl, n-C14:0) <-> Cardiolipin (tetratetradecanoyl, n-C14:0) + Glycerol  (periplasm)
   Genes: clsA or clsB

166. Cardiolipin hydrolase (periplasm, n-C14:0)
   H2O + Cardiolipin (tetratetradecanoyl, n-C14:0) -> 1,2-ditetradecanoyl-sn-glycerol 3-phosphate + Phosphatidylglycerol (ditetradecanoyl, n-C14:0) + H+  (periplasm)

167. Phosphatidate phosphatase (periplasmic, n-C14:0)
   H2O + 1,2-ditetradecanoyl-sn-glycerol 3-phosphate -> Phosphate + 1,2-Diacyl-sn-glycerol (ditetradecanoyl, n-C14:0)  (periplasm)
   Genes: pgpB

168. Phospholipase A1 (phosphatidate, n-C14:0) (periplasm), EC 3.1.1.32
   1,2-ditetradecanoyl-sn-glycerol 3-phosphate + H2O -> Tetradecanoate (n-C14:0) + 2-tetradecanoyl-sn-glycerol 3-phosphate  (periplasm)
   Genes: pldA

169. Phospholipase A2 (phosphatidate, n-C14:0) (periplasm), EC 3.1.1.4
   1,2-ditetradecanoyl-sn-glycerol 3-phosphate + H2O -> 1-tetradecanoyl-sn-glycerol 3-phosphate + H+ + Tetradecanoate (n-C14:0)  (periplasm)
   Genes: pldA

170. Lysophospholipase L1 (2-acylglycerophosphotidate, n-C14:0) (periplasm), EC 3.1.1.5
   1-tetradecanoyl-sn-glycerol 3-phosphate + H2O -> Glycerol 3-phosphate + H+ + Tetradecanoate (n-C14:0)  (periplasm)
   Genes: tesA

171. Phospholipase A1 (phosphatidylglycerol, n-C14:0) (periplasm)
   H2O + Phosphatidylglycerol (ditetradecanoyl, n-C14:0) -> H+ + Tetradecanoate (n-C14:0) + 2-Acyl-sn-glycero-3-phosphoglycerol (n-C14:0)  (periplasm)
   Genes: pldA

172. Phospholipase A2 (phosphatidylglycerol, n-C14:0) (periplasm)
   H2O + Phosphatidylglycerol (ditetradecanoyl, n-C14:0) -> 1-Acyl-sn-glycero-3-phosphoglycerol (n-C14:0) + H+ + Tetradecanoate (n-C14:0)  (periplasm)
   Genes: pldA

173. Lysophospholipase L1 (2-acylglycerophosphoglycerol, n-C14:0) (periplasm)
   H2O + 1-Acyl-sn-glycero-3-phosphoglycerol (n-C14:0) -> Glycerophosphoglycerol + H+ + Tetradecanoate (n-C14:0)  (periplasm)
   Genes: tesA

174. Cardiolipin synthase (periplasmic, n-C14:1)
   2 Phosphatidylglycerol (ditetradec-7-enoyl, n-C14:1) <-> Cardiolipin (tetratetradec-7-enoyl, n-C14:1) + Glycerol  (periplasm)
   Genes: clsB or clsA

175. Cardiolipin hydrolase (periplasm, n-C14:1)
   Cardiolipin (tetratetradec-7-enoyl, n-C14:1) + H2O -> 1,2-ditetradec-7-enoyl-sn-glycerol 3-phosphate + Phosphatidylglycerol (ditetradec-7-enoyl, n-C14:1) + H+  (periplasm)

176. Phosphatidate phosphatase (periplasmic, n-C14:1)
   H2O + 1,2-ditetradec-7-enoyl-sn-glycerol 3-phosphate -> Phosphate + 1,2-Diacyl-sn-glycerol (ditetradec-7-enoyl, n-C14:1)  (periplasm)
   Genes: pgpB

177. Phospholipase A1 (phosphatidate, n-C14:1) (periplasm), EC 3.1.1.32
   H2O + 1,2-ditetradec-7-enoyl-sn-glycerol 3-phosphate -> Tetradecenoate (n-C14:1) + 2-tetradec-7-enoyl-sn-glycerol 3-phosphate  (periplasm)
   Genes: pldA

178. Phospholipase A2 (phosphatidate, n-C14:1) (periplasm), EC 3.1.1.4
   H2O + 1,2-ditetradec-7-enoyl-sn-glycerol 3-phosphate -> 1-tetradec-7-enoyl-sn-glycerol 3-phosphate + Tetradecenoate (n-C14:1) + H+  (periplasm)
   Genes: pldA

179. Lysophospholipase L1 (2-acylglycerophosphotidate, n-C14:1) (periplasm), EC 3.1.1.5
   1-tetradec-7-enoyl-sn-glycerol 3-phosphate + H2O -> Glycerol 3-phosphate + Tetradecenoate (n-C14:1) + H+  (periplasm)
   Genes: tesA

180. Phospholipase A1 (phosphatidylglycerol, n-C14:1) (periplasm)
   H2O + Phosphatidylglycerol (ditetradec-7-enoyl, n-C14:1) -> 2-Acyl-sn-glycero-3-phosphoglycerol (n-C14:1) + Tetradecenoate (n-C14:1) + H+  (periplasm)
   Genes: pldA

181. Phospholipase A2 (phosphatidylglycerol, n-C14:1) (periplasm)
   H2O + Phosphatidylglycerol (ditetradec-7-enoyl, n-C14:1) -> Tetradecenoate (n-C14:1) + 1-Acyl-sn-glycero-3-phosphoglycerol (n-C14:1) + H+  (periplasm)
   Genes: pldA

182. Lysophospholipase L1 (2-acylglycerophosphoglycerol, n-C14:1) (periplasm)
   H2O + 1-Acyl-sn-glycero-3-phosphoglycerol (n-C14:1) -> Glycerophosphoglycerol + Tetradecenoate (n-C14:1) + H+  (periplasm)
   Genes: tesA

183. Cardiolipin synthase (periplasmic, n-C16:0)
   2 Phosphatidylglycerol (dihexadecanoyl, n-C16:0) <-> Cardiolipin (tetrahexadecanoyl, n-C16:0) + Glycerol  (periplasm)
   Genes: clsB or clsA

184. Cardiolipin hydrolase (periplasm, n-C16:0)
   H2O + Cardiolipin (tetrahexadecanoyl, n-C16:0) -> Phosphatidylglycerol (dihexadecanoyl, n-C16:0) + 1,2-dihexadecanoyl-sn-glycerol 3-phosphate + H+  (periplasm)

185. Phosphatidate phosphatase (periplasmic, n-C16:0), EC 3.1.3.4
   1,2-dihexadecanoyl-sn-glycerol 3-phosphate + H2O -> Phosphate + 1,2-Diacyl-sn-glycerol (dihexadecanoyl, n-C16:0)  (periplasm)
   Genes: pgpB

186. Phospholipase A1 (phosphatidate, n-C16:0) (periplasm), EC 3.1.1.32
   H2O + 1,2-dihexadecanoyl-sn-glycerol 3-phosphate -> 2-hexadecanoyl-sn-glycerol 3-phosphate + Hexadecanoate (n-C16:0)  (periplasm)
   Genes: pldA

187. Phospholipase A2 (phosphatidate, n-C16:0) (periplasm), EC 3.1.1.4
   H2O + 1,2-dihexadecanoyl-sn-glycerol 3-phosphate -> 1-hexadecanoyl-sn-glycerol 3-phosphate + H+ + Hexadecanoate (n-C16:0)  (periplasm)
   Genes: pldA

188. Lysophospholipase L1 (2-acylglycerophosphotidate, n-C16:0) (periplasm), EC 3.1.1.5
   1-hexadecanoyl-sn-glycerol 3-phosphate + H2O -> Glycerol 3-phosphate + Hexadecanoate (n-C16:0) + H+  (periplasm)
   Genes: tesA

189. Phospholipase A1 (phosphatidylglycerol, n-C16:0) (periplasm)
   Phosphatidylglycerol (dihexadecanoyl, n-C16:0) + H2O -> 2-Acyl-sn-glycero-3-phosphoglycerol (n-C16:0) + H+ + Hexadecanoate (n-C16:0)  (periplasm)
   Genes: pldA

190. Phospholipase A2 (phosphatidylglycerol, n-C16:0) (periplasm)
   Phosphatidylglycerol (dihexadecanoyl, n-C16:0) + H2O -> 1-Acyl-sn-glycero-3-phosphoglycerol (n-C16:0) + H+ + Hexadecanoate (n-C16:0)  (periplasm)
   Genes: pldA

191. Lysophospholipase L1 (2-acylglycerophosphoglycerol, n-C16:0) (periplasm)
   H2O + 1-Acyl-sn-glycero-3-phosphoglycerol (n-C16:0) -> Glycerophosphoglycerol + H+ + Hexadecanoate (n-C16:0)  (periplasm)
   Genes: tesA

192. Cardiolipin synthase (periplasmic, n-C16:1)
   2 Phosphatidylglycerol (dihexadec-9-enoyl, n-C16:1) <-> Cardiolipin (tetrahexadec-9-enoyl, n-C16:1) + Glycerol  (periplasm)
   Genes: clsA or clsB

193. Cardiolipin hydrolase (periplasm, n-C16:1)
   Cardiolipin (tetrahexadec-9-enoyl, n-C16:1) + H2O -> 1,2-dihexadec-9-enoyl-sn-glycerol 3-phosphate + H+ + Phosphatidylglycerol (dihexadec-9-enoyl, n-C16:1)  (periplasm)

194. Phosphatidate phosphatase (periplasmic, n-C16:1)
   1,2-dihexadec-9-enoyl-sn-glycerol 3-phosphate + H2O -> Phosphate + 1,2-Diacyl-sn-glycerol (dihexadec-9-enoyl, n-C16:1)  (periplasm)
   Genes: pgpB

195. Phospholipase A1 (phosphatidate, n-C16:1) (periplasm)
   1,2-dihexadec-9-enoyl-sn-glycerol 3-phosphate + H2O -> 2-hexadec-9-enoyl-sn-glycerol 3-phosphate + Hexadecenoate (n-C16:1)  (periplasm)
   Genes: pldA

196. Phospholipase A2 (phosphatidate, n-C16:1) (periplasm)
   H2O + 1,2-dihexadec-9-enoyl-sn-glycerol 3-phosphate -> Hexadecenoate (n-C16:1) + 1-hexadec-9-enoyl-sn-glycerol 3-phosphate + H+  (periplasm)
   Genes: pldA

197. Lysophospholipase L1 (2-acylglycerophosphotidate, n-C16:1) (periplasm)
   1-hexadec-9-enoyl-sn-glycerol 3-phosphate + H2O -> Glycerol 3-phosphate + Hexadecenoate (n-C16:1) + H+  (periplasm)
   Genes: tesA

198. Phospholipase A1 (phosphatidylglycerol, n-C16:1) (periplasm)
   H2O + Phosphatidylglycerol (dihexadec-9-enoyl, n-C16:1) -> 2-Acyl-sn-glycero-3-phosphoglycerol (n-C16:1) + Hexadecenoate (n-C16:1) + H+  (periplasm)
   Genes: pldA

199. Phospholipase A2 (phosphatidylglycerol, n-C16:1) (periplasm)
   H2O + Phosphatidylglycerol (dihexadec-9-enoyl, n-C16:1) -> Hexadecenoate (n-C16:1) + 1-Acyl-sn-glycero-3-phosphoglycerol (n-C16:1) + H+  (periplasm)
   Genes: pldA

200. Lysophospholipase L1 (2-acylglycerophosphoglycerol, n-C16:1) (periplasm)
   H2O + 1-Acyl-sn-glycero-3-phosphoglycerol (n-C16:1) -> Hexadecenoate (n-C16:1) + Glycerophosphoglycerol + H+  (periplasm)
   Genes: tesA

201. Cardiolipin synthase (periplasmic, n-C18:0)
   2 Phosphatidylglycerol (dioctadecanoyl, n-C18:0) <-> Cardiolipin (tetraoctadecanoyl, n-C18:0) + Glycerol  (periplasm)
   Genes: clsB or clsA

202. Cardiolipin hydrolase (periplasm, n-C18:0)
   Cardiolipin (tetraoctadecanoyl, n-C18:0) + H2O -> 1,2-dioctadecanoyl-sn-glycerol 3-phosphate + Phosphatidylglycerol (dioctadecanoyl, n-C18:0) + H+  (periplasm)

203. Phosphatidate phosphatase (periplasmic, n-C18:0)
   H2O + 1,2-dioctadecanoyl-sn-glycerol 3-phosphate -> Phosphate + 1,2-Diacyl-sn-glycerol (dioctadecanoyl, n-C18:0)  (periplasm)
   Genes: pgpB

204. Phospholipase A1 (phosphatidate, n-C18:0) (periplasm), EC 3.1.1.32
   H2O + 1,2-dioctadecanoyl-sn-glycerol 3-phosphate -> 2-octadecanoyl-sn-glycerol 3-phosphate + Octadecanoate (n-C18:0)  (periplasm)
   Genes: pldA

205. Phospholipase A2 (phosphatidate, n-C18:0) (periplasm), EC 3.1.1.4
   H2O + 1,2-dioctadecanoyl-sn-glycerol 3-phosphate -> Octadecanoate (n-C18:0) + 1-octadecanoyl-sn-glycerol 3-phosphate + H+  (periplasm)
   Genes: pldA

206. Lysophospholipase L1 (2-acylglycerophosphotidate, n-C18:0) (periplasm), EC 3.1.1.5
   1-octadecanoyl-sn-glycerol 3-phosphate + H2O -> Glycerol 3-phosphate + Octadecanoate (n-C18:0) + H+  (periplasm)
   Genes: tesA

207. Phospholipase A1 (phosphatidylglycerol, n-C18:0) (periplasm)
   H2O + Phosphatidylglycerol (dioctadecanoyl, n-C18:0) -> Octadecanoate (n-C18:0) + 2-Acyl-sn-glycero-3-phosphoglycerol (n-C18:0) + H+  (periplasm)
   Genes: pldA

208. Phospholipase A2 (phosphatidylglycerol, n-C18:0) (periplasm)
   H2O + Phosphatidylglycerol (dioctadecanoyl, n-C18:0) -> 1-Acyl-sn-glycero-3-phosphoglycerol (n-C18:0) + Octadecanoate (n-C18:0) + H+  (periplasm)
   Genes: pldA

209. Lysophospholipase L1 (2-acylglycerophosphoglycerol, n-C18:0) (periplasm)
   1-Acyl-sn-glycero-3-phosphoglycerol (n-C18:0) + H2O -> Glycerophosphoglycerol + Octadecanoate (n-C18:0) + H+  (periplasm)
   Genes: tesA

210. Cardiolipin synthase (periplasmic, n-C18:1)
   2 Phosphatidylglycerol (dioctadec-11-enoyl, n-C18:1) <-> Cardiolipin (tetraoctadec-11-enoyl, n-C18:1) + Glycerol  (periplasm)
   Genes: clsB or clsA

211. Cardiolipin hydrolase (periplasm, n-C18:1)
   H2O + Cardiolipin (tetraoctadec-11-enoyl, n-C18:1) -> 1,2-dioctadec-11-enoyl-sn-glycerol 3-phosphate + H+ + Phosphatidylglycerol (dioctadec-11-enoyl, n-C18:1)  (periplasm)

212. Phosphatidate phosphatase (periplasmic, n-C18:1)
   H2O + 1,2-dioctadec-11-enoyl-sn-glycerol 3-phosphate -> Phosphate + 1,2-Diacyl-sn-glycerol (dioctadec-11-enoyl, n-C18:1)  (periplasm)
   Genes: pgpB

213. Phospholipase A1 (phosphatidate, n-C18:1) (periplasm)
   H2O + 1,2-dioctadec-11-enoyl-sn-glycerol 3-phosphate -> Octadecenoate (n-C18:1) + 2-octadec-11-enoyl-sn-glycerol 3-phosphate  (periplasm)
   Genes: pldA

214. Phospholipase A2 (phosphatidate, n-C18:1) (periplasm)
   H2O + 1,2-dioctadec-11-enoyl-sn-glycerol 3-phosphate -> Octadecenoate (n-C18:1) + 1-octadec-11-enoyl-sn-glycerol 3-phosphate + H+  (periplasm)
   Genes: pldA

215. Lysophospholipase L1 (2-acylglycerophosphotidate, n-C18:1) (periplasm)
   1-octadec-11-enoyl-sn-glycerol 3-phosphate + H2O -> Glycerol 3-phosphate + Octadecenoate (n-C18:1) + H+  (periplasm)
   Genes: tesA

216. Phospholipase A1 (phosphatidylglycerol, n-C18:1) (periplasm)
   H2O + Phosphatidylglycerol (dioctadec-11-enoyl, n-C18:1) -> Octadecenoate (n-C18:1) + 2-Acyl-sn-glycero-3-phosphoglycerol (n-C18:1) + H+  (periplasm)
   Genes: pldA

217. Phospholipase A2 (phosphatidylglycerol, n-C18:1) (periplasm)
   Phosphatidylglycerol (dioctadec-11-enoyl, n-C18:1) + H2O -> 1-Acyl-sn-glycero-3-phosphoglycerol (n-C18:1) + Octadecenoate (n-C18:1) + H+  (periplasm)
   Genes: pldA

218. Lysophospholipase L1 (2-acylglycerophosphoglycerol, n-C18:1) (periplasm)
   1-Acyl-sn-glycero-3-phosphoglycerol (n-C18:1) + H2O -> Glycerophosphoglycerol + Octadecenoate (n-C18:1) + H+  (periplasm)
   Genes: tesA

219. Phosphatidylglycerol phosphate phosphatase (periplasm, n-C14:0)
   H2O + Phosphatidylglycerophosphate (ditetradecanoyl, n-C14:0) -> Phosphate + Phosphatidylglycerol (ditetradecanoyl, n-C14:0)  (periplasm)
   Genes: pgpA or pgpB

220. Phosphatidylglycerol phosphate phosphatase (periplasm, n-C14:1)
   H2O + Phosphatidylglycerophosphate (ditetradec-7-enoyl, n-C14:1) -> Phosphate + Phosphatidylglycerol (ditetradec-7-enoyl, n-C14:1)  (periplasm)
   Genes: pgpA or pgpB

221. Phosphatidylglycerol phosphate phosphatase (periplasm, n-C16:0), EC 3.1.3.27
   H2O + Phosphatidylglycerophosphate (dihexadecanoyl, n-C16:0) -> Phosphate + Phosphatidylglycerol (dihexadecanoyl, n-C16:0)  (periplasm)
   Genes: pgpA or pgpB

222. Phosphatidylglycerol phosphate phosphatase (periplasm, n-C16:1), EC 3.1.3.27
   H2O + Phosphatidylglycerophosphate (dihexadec-9-enoyl, n-C16:1) -> Phosphate + Phosphatidylglycerol (dihexadec-9-enoyl, n-C16:1)  (periplasm)
   Genes: pgpA or pgpB

223. Phosphatidylglycerol phosphate phosphatase (periplasm, n-C18:0), EC 3.1.3.27
   H2O + Phosphatidylglycerophosphate (dioctadecanoyl, n-C18:0) -> Phosphate + Phosphatidylglycerol (dioctadecanoyl, n-C18:0)  (periplasm)
   Genes: pgpA or pgpB

224. Phosphatidylglycerol phosphate phosphatase (periplasm, n-C18:1), EC 3.1.3.27
   H2O + Phosphatidylglycerophosphate (dioctadec-11-enoyl, n-C18:1) -> Phosphate + Phosphatidylglycerol (dioctadec-11-enoyl, n-C18:1)  (periplasm)
   Genes: pgpA or pgpB

225. Phospholipase A1 (phosphatidylethanolamine, n-C12:0) (periplasm)
   Phosphatidylethanolamine (didodecanoyl, n-C12:0) + H2O -> 2-Acyl-sn-glycero-3-phosphoethanolamine (n-C12:0) + Dodecanoate (n-C12:0) + H+  (periplasm)
   Genes: pldA

226. Phospholipase A1 (phosphatidylethanolamine, n-C14:0) (periplasm)
   H2O + Phosphatidylethanolamine (ditetradecanoyl, n-C14:0) -> Tetradecanoate (n-C14:0) + H+ + 2-Acyl-sn-glycero-3-phosphoethanolamine (n-C14:0)  (periplasm)
   Genes: pldA

227. Phospholipase A1 (phosphatidylethanolamine, n-C14:1) (periplasm)
   Phosphatidylethanolamine (ditetradec-7-enoyl, n-C14:1) + H2O -> 2-Acyl-sn-glycero-3-phosphoethanolamine (n-C14:1) + Tetradecenoate (n-C14:1) + H+  (periplasm)
   Genes: pldA

228. Phospholipase A1 (phosphatidylethanolamine, n-C16:0) (periplasm), EC 3.1.1.32
   H2O + Phosphatidylethanolamine (dihexadecanoyl, n-C16:0) -> H+ + 2-Acyl-sn-glycero-3-phosphoethanolamine (n-C16:0) + Hexadecanoate (n-C16:0)  (periplasm)
   Genes: pldA

229. Phospholipase A1 (phosphatidylethanolamine, n-C16:1) (periplasm)
   H2O + Phosphatidylethanolamine (dihexadec-9enoyl, n-C16:1) -> Hexadecenoate (n-C16:1) + 2-Acyl-sn-glycero-3-phosphoethanolamine (n-C16:1) + H+  (periplasm)
   Genes: pldA

230. Phospholipase A1 (phosphatidylethanolamine, n-C18:0) (periplasm), EC 3.1.1.32
   Phosphatidylethanolamine (dioctadecanoyl, n-C18:0) + H2O -> 2-Acyl-sn-glycero-3-phosphoethanolamine (n-C18:0) + Octadecanoate (n-C18:0) + H+  (periplasm)
   Genes: pldA

231. Phospholipase A1 (phosphatidylethanolamine, n-C18:1) (periplasm)
   H2O + Phosphatidylethanolamine (dioctadec-11-enoyl, n-C18:1) -> 2-Acyl-sn-glycero-3-phosphoethanolamine (n-C18:1) + Octadecenoate (n-C18:1) + H+  (periplasm)
   Genes: pldA

232. Phospholipase A2 (phosphatidylethanolamine, n-C12:0) (periplasm)
   H2O + Phosphatidylethanolamine (didodecanoyl, n-C12:0) -> Dodecanoate (n-C12:0) + 1-Acyl-sn-glycero-3-phosphoethanolamine (n-C12:0) + H+  (periplasm)
   Genes: pldA

233. Lysophospholipase L1 (2-acylglycerophosphoethanolamine, n-C12:0) (periplasm)
   H2O + 1-Acyl-sn-glycero-3-phosphoethanolamine (n-C12:0) -> Sn-Glycero-3-phosphoethanolamine + H+ + Dodecanoate (n-C12:0)  (periplasm)
   Genes: tesA

234. Glycerophosphodiester phosphodiesterase (Glycerophosphoethanolamine), EC 3.1.4.2, 3.1.4.46
   Sn-Glycero-3-phosphoethanolamine + H2O -> Glycerol 3-phosphate + Ethanolamine + H+  (periplasm)
   Genes: glpQ

235. Phospholipase A2 (phosphatidylethanolamine, n-C14:0) (periplasm)
   H2O + Phosphatidylethanolamine (ditetradecanoyl, n-C14:0) -> H+ + Tetradecanoate (n-C14:0) + 1-Acyl-sn-glycero-3-phosphoethanolamine (n-C14:0)  (periplasm)
   Genes: pldA

236. Lysophospholipase L1 (2-acylglycerophosphoethanolamine, n-C14:0) (periplasm)
   H2O + 1-Acyl-sn-glycero-3-phosphoethanolamine (n-C14:0) -> H+ + Sn-Glycero-3-phosphoethanolamine + Tetradecanoate (n-C14:0)  (periplasm)
   Genes: tesA

237. Phospholipase A2 (phosphatidylethanolamine, n-C14:1) (periplasm)
   H2O + Phosphatidylethanolamine (ditetradec-7-enoyl, n-C14:1) -> Tetradecenoate (n-C14:1) + H+ + 1-Acyl-sn-glycero-3-phosphoethanolamine (n-C14:1)  (periplasm)
   Genes: pldA

238. Lysophospholipase L1 (2-acylglycerophosphoethanolamine, n-C14:1) (periplasm)
   H2O + 1-Acyl-sn-glycero-3-phosphoethanolamine (n-C14:1) -> Tetradecenoate (n-C14:1) + Sn-Glycero-3-phosphoethanolamine + H+  (periplasm)
   Genes: tesA

239. Phospholipase A2 (phosphatidylethanolamine, n-C16:0) (periplasm)
   H2O + Phosphatidylethanolamine (dihexadecanoyl, n-C16:0) -> 1-Acyl-sn-glycero-3-phosphoethanolamine (n-C16:0) + H+ + Hexadecanoate (n-C16:0)  (periplasm)
   Genes: pldA

240. Lysophospholipase L1 (2-acylglycerophosphoethanolamine, n-C16:0) (periplasm)
   1-Acyl-sn-glycero-3-phosphoethanolamine (n-C16:0) + H2O -> Sn-Glycero-3-phosphoethanolamine + H+ + Hexadecanoate (n-C16:0)  (periplasm)
   Genes: tesA

241. Phospholipase A2 (phosphatidylethanolamine, n-C16:1) (periplasm)
   H2O + Phosphatidylethanolamine (dihexadec-9enoyl, n-C16:1) -> Hexadecenoate (n-C16:1) + H+ + 1-Acyl-sn-glycero-3-phosphoethanolamine (n-C16:1)  (periplasm)
   Genes: pldA

242. Lysophospholipase L1 (2-acylglycerophosphoethanolamine, n-C16:1) (periplasm)
   1-Acyl-sn-glycero-3-phosphoethanolamine (n-C16:1) + H2O -> Hexadecenoate (n-C16:1) + Sn-Glycero-3-phosphoethanolamine + H+  (periplasm)
   Genes: tesA

243. Phospholipase A2 (phosphatidylethanolamine, n-C18:0) (periplasm)
   Phosphatidylethanolamine (dioctadecanoyl, n-C18:0) + H2O -> 1-Acyl-sn-glycero-3-phosphoethanolamine (n-C18:0) + Octadecanoate (n-C18:0) + H+  (periplasm)
   Genes: pldA

244. Lysophospholipase L1 (2-acylglycerophosphoethanolamine, n-C18:0) (periplasm)
   H2O + 1-Acyl-sn-glycero-3-phosphoethanolamine (n-C18:0) -> Octadecanoate (n-C18:0) + Sn-Glycero-3-phosphoethanolamine + H+  (periplasm)
   Genes: tesA

245. Phospholipase A2 (phosphatidylethanolamine, n-C18:1) (periplasm)
   Phosphatidylethanolamine (dioctadec-11-enoyl, n-C18:1) + H2O -> Octadecenoate (n-C18:1) + 1-Acyl-sn-glycero-3-phosphoethanolamine (n-C18:1) + H+  (periplasm)
   Genes: pldA

246. Lysophospholipase L1 (2-acylglycerophosphoethanolamine, n-C18:1) (periplasm)
   H2O + 1-Acyl-sn-glycero-3-phosphoethanolamine (n-C18:1) -> Octadecenoate (n-C18:1) + Sn-Glycero-3-phosphoethanolamine + H+  (periplasm)
   Genes: tesA

Subsystem: Glycerophospholipid Metabolism